One subsystem of Model Exported from COBRA Toolbox (emilpaulitz/PCM), a genome-scale metabolic model of Arabidopsis thaliana: 3 reactions and 7 genes.

1. O-phospho-L-serine phosphohydrolase, EC 3.1.3.3
   H2O, water + O-Phosphoserine -> Orthophosphate + Serine  (chloroplast)
   Genes: LOC103708258

2. 3-Phospho-D-glycerate:NAD+ 2-oxidoreductase, EC 1.1.1.95
   NAD+ + 3-Phosphoglycerate <-> NADH + H+, proton + 3-Phosphohydroxypyruvate  (chloroplast)
   Genes: LOC103707102 or LOC103718413 or LOC103722429 or LOC120112508 or lcl_NC_052392.1_prot_XP_026664795.2_765 or lcl_NC_052402.1_prot_XP_038987989.1_789

3. 3-Phosphoserine:2-oxoglutarate aminotransferase, EC 2.6.1.52
   alpha-Ketoglutarate, 2-Oxoglutarate + O-Phosphoserine <-> Glutamate + 3-Phosphohydroxypyruvate  (chloroplast)

Subsystem: MetaCyc:L-serine biosynthesis I